peptidoglycan recycling I in an organism or community that the file does not name
Subsystem of Rectum.out.p_ctg.gfa.seq.fa.len.circular.fa.058 (ParkinsonLab/ChickenGIT_modeling), a genome-scale metabolic model of an organism or community that the file does not name. It holds 4 reactions and 3 genes.

1. Phosphoenolpyruvate:UDP-N-acetyl-D-glucosamine 1-carboxyvinyl-transferase, EC 2.5.1.7
   Phosphoenolpyruvate + UDP-N-acetylglucosamine → Phosphate + UDP-N-acetylglucosamine enolpyruvate  (cytosol)
   Genes: Rectum_out_p_ctg_gfa_seq_fa_len_circular_1685880_1684630

2. UDP-N-acetylmuramate:NADP+ oxidoreductase, EC 1.3.1.98, 1.1.1.158
   H+ + NADH + UDP-N-acetylglucosamine enolpyruvate → NAD + UDP-MurNAc  (cytosol)
   Genes: Rectum_out_p_ctg_gfa_seq_fa_len_circular_1268161_1267295

3. UDP-N-acetylmuramate:NADP+ oxidoreductase, EC 1.3.1.98, 1.1.1.158
   H+ + NADPH + UDP-N-acetylglucosamine enolpyruvate → NADP + UDP-MurNAc  (cytosol)
   Genes: Rectum_out_p_ctg_gfa_seq_fa_len_circular_1268161_1267295

4. D-Glucosamine 1-phosphate 1,6-phosphomutase, EC 5.4.2.10
   D-Glucosamine1-phosphate ⇌ D-Glucosamine phosphate  (cytosol)
   Genes: Rectum_out_p_ctg_gfa_seq_fa_len_circular_571464_572822

Genes: Rectum_out_p_ctg_gfa_seq_fa_len_circular_1685880_1684630, Rectum_out_p_ctg_gfa_seq_fa_len_circular_571464_572822, Rectum_out_p_ctg_gfa_seq_fa_len_circular_1268161_1267295